Metabolic pathways - Amygdalobacter nucleatus (part 2 of 2)
KEGG pathway anq01100
Organism: Amygdalobacter nucleatus (Prokaryotes > Bacteria > Clostridia > Amygdalobacter)
Derived from the reference map by orthology, which does not show that the pathway is active here.

[Further reactions]
Oxaloacetate <=> Pyruvate. Oxaloacetate + 2 Sodium cation <=> Pyruvate + CO2 + 2 Sodium cation (R12212, EC 7.2.4.2). Catalysed by oxaloacetate decarboxylase (Na+ extruding) subunit alpha: PYS63_02050; carboxybiotin decarboxylase: PYS63_02070.
5'-Methylthioadenosine <=> 5'-S-Methyl-5'-thioinosine. 5'-Methylthioadenosine + H2O <=> 5'-S-Methyl-5'-thioinosine + Ammonia (R09660, EC 3.5.4.31). Catalysed by 5-methylthioadenosine/S-adenosylhomocysteine deaminase: PYS63_06495.
Glycerone phosphate <=> Methylglyoxal. Glycerone phosphate <=> Methylglyoxal + Orthophosphate (R01016, EC 4.2.3.3). Catalysed by methylglyoxal synthase: PYS63_03135.
D-Fructose 6-phosphate <=> D-Fructose 1,6-bisphosphate. Diphosphate + D-Fructose 6-phosphate <=> Orthophosphate + D-Fructose 1,6-bisphosphate (R00764, EC 2.7.1.90). Catalysed by ATP-dependent phosphofructokinase / diphosphate-dependent phosphofructokinase: PYS63_00415.
GTP <=> Guanosine 3'-diphosphate 5'-triphosphate. ATP + GTP <=> AMP + Guanosine 3'-diphosphate 5'-triphosphate (R00429, EC 2.7.6.5). Catalysed by GTP diphosphokinase / guanosine-3',5'-bis(diphosphate) 3'-diphosphatase: PYS63_05250.
Guanosine 3',5'-bis(diphosphate) <=> GDP. Guanosine 3',5'-bis(diphosphate) + H2O <=> GDP + Diphosphate (R00336, EC 3.1.7.2). Catalysed by GTP diphosphokinase / guanosine-3',5'-bis(diphosphate) 3'-diphosphatase: PYS63_05250.
GDP <=> GTP. GTP + Pyruvate <=> GDP + Phosphoenolpyruvate (R00430, EC 2.7.1.40). Catalysed by pyruvate kinase: pyk.
Guanine <=> GMP. GMP + Diphosphate <=> Guanine + 5-Phospho-alpha-D-ribose 1-diphosphate (R01229, EC 2.4.2.22, 2.4.2.8). Catalysed by hypoxanthine phosphoribosyltransferase: hpt (PYS63_03075); xanthine phosphoribosyltransferase: PYS63_02180, PYS63_02330.
Xanthine <=> Xanthosine 5'-phosphate. Xanthosine 5'-phosphate + Diphosphate <=> Xanthine + 5-Phospho-alpha-D-ribose 1-diphosphate (R02142, EC 2.4.2.22, 2.4.2.8). Catalysed by hypoxanthine phosphoribosyltransferase: hpt; xanthine phosphoribosyltransferase: PYS63_02180, PYS63_02330.
Xanthosine <=> Xanthine. Xanthosine + Orthophosphate <=> Xanthine + alpha-D-Ribose 1-phosphate (R02297, EC 2.4.2.1). Catalysed by purine-nucleoside phosphorylase: PYS63_06500.
dGTP <=> dGMP. dGTP + H2O <=> dGMP + Diphosphate (R01855, EC 3.6.1.-). Catalysed by XTP/dITP diphosphohydrolase: rdgB (PYS63_02835).
dGTP <=> Deoxyguanosine. dGTP + H2O <=> Deoxyguanosine + Triphosphate (R01856, EC 3.1.5.1). Catalysed by dGTPase: dgt (PYS63_00375).
Deoxyguanosine <=> dGMP. dGMP + H2O <=> Deoxyguanosine + Orthophosphate (R01968, EC 3.1.3.89). Catalysed by 5'-deoxynucleotidase: yfbR (PYS63_05410).
Deoxyguanosine <=> Guanine. Deoxyguanosine + Orthophosphate <=> Guanine + 2-Deoxy-D-ribose 1-phosphate (R01969, EC 2.4.2.1). Catalysed by purine-nucleoside phosphorylase: PYS63_06500.
GTP <=> dGTP. GTP + Formate <=> dGTP + CO2 + H2O (R11633, EC 1.1.98.6). Catalysed by ribonucleoside-triphosphate reductase (formate): nrdD (PYS63_03365).
Dihydrofolate <=> Folate. Dihydrofolate + NAD+ <=> Folate + NADH + H+ (R02235, EC 1.5.1.3). Catalysed by dihydrofolate reductase: PYS63_01795.
Folate <=> Tetrahydrofolate. Tetrahydrofolate + 2 NAD+ <=> Folate + 2 NADH + 2 H+ (R00937, EC 1.5.1.3). Catalysed by dihydrofolate reductase: PYS63_01795.
Tetrahydrofolate <=> 10-Formyltetrahydrofolate. L-Methionyl-tRNA + 10-Formyltetrahydrofolate <=> Tetrahydrofolate + N-Formylmethionyl-tRNA (R03940, EC 2.1.2.9). Catalysed by methionyl-tRNA formyltransferase: fmt (PYS63_03825).
Folate <=> Tetrahydrofolate. Tetrahydrofolate + 2 NADP+ <=> Folate + 2 NADPH + 2 H+ (R00940, EC 1.5.1.3). Catalysed by dihydrofolate reductase: PYS63_01795.
Dihydrofolate <=> Folate. Dihydrofolate + NADP+ <=> Folate + NADPH + H+ (R02236, EC 1.5.1.3). Catalysed by dihydrofolate reductase: PYS63_01795.
Adenosine <=> Adenine. Adenosine + Orthophosphate <=> Adenine + alpha-D-Ribose 1-phosphate (R01561, EC 2.4.2.1). Catalysed by purine-nucleoside phosphorylase: PYS63_06500.
AMP <=> Adenine. AMP + Diphosphate <=> Adenine + 5-Phospho-alpha-D-ribose 1-diphosphate (R00190, EC 2.4.2.7). Catalysed by adenine phosphoribosyltransferase: PYS63_04250.
dATP <=> dADP. dATP + Pyruvate <=> dADP + Phosphoenolpyruvate (R01138, EC 2.7.1.40). Catalysed by pyruvate kinase: pyk.
dADP <=> dAMP. ATP + dAMP <=> ADP + dADP (R01547, EC 2.7.4.3). Catalysed by adenylate kinase: PYS63_06725.
dAMP <=> Deoxyadenosine. dAMP + H2O <=> Deoxyadenosine + Orthophosphate (R02088, EC 3.1.3.89). Catalysed by 5'-deoxynucleotidase: yfbR.
Deoxyadenosine <=> Adenine. Deoxyadenosine + Orthophosphate <=> Adenine + 2-Deoxy-D-ribose 1-phosphate (R02557, EC 2.4.2.1). Catalysed by purine-nucleoside phosphorylase: PYS63_06500.
ATP <=> dATP. ATP + Formate <=> dATP + CO2 + H2O (R11634, EC 1.1.98.6). Catalysed by ribonucleoside-triphosphate reductase (formate): nrdD.
1-(5'-Phosphoribosyl)-5-amino-4-imidazolecarboxamide <=> 5-Amino-4-imidazolecarboxyamide. 1-(5'-Phosphoribosyl)-5-amino-4-imidazolecarboxamide + Diphosphate <=> 5-Amino-4-imidazolecarboxyamide + 5-Phospho-alpha-D-ribose 1-diphosphate (R04378, EC 2.4.2.7). Catalysed by adenine phosphoribosyltransferase: PYS63_04250.
Hypoxanthine <=> Deoxyinosine. Deoxyinosine + Orthophosphate <=> Hypoxanthine + 2-Deoxy-D-ribose 1-phosphate (R02748, EC 2.4.2.1). Catalysed by purine-nucleoside phosphorylase: PYS63_06500.
IMP <=> Hypoxanthine. IMP + Diphosphate <=> Hypoxanthine + 5-Phospho-alpha-D-ribose 1-diphosphate (R01132, EC 2.4.2.8). Catalysed by hypoxanthine phosphoribosyltransferase: hpt.
IMP <=> GMP. IMP + Ammonia + NADP+ <=> GMP + NADPH + H+ (R01134, EC 1.7.1.7). Catalysed by GMP reductase: PYS63_04945.
Dimethylallyl diphosphate <=> tRNA containing 6-isopentenyladenosine. Dimethylallyl diphosphate + tRNA adenine <=> Diphosphate + tRNA containing 6-isopentenyladenosine (R01122, EC 2.5.1.75). Catalysed by tRNA dimethylallyltransferase: miaA (PYS63_03765).
2-Oxobutanoate <=> Propanoyl-CoA. 2-Oxobutanoate + CoA <=> Propanoyl-CoA + Formate (R06987, EC 2.3.1.54). Catalysed by formate C-acetyltransferase: pflB.
D-Fructose <=> D-Fructose 6-phosphate. ATP + D-Fructose <=> ADP + D-Fructose 6-phosphate (R00760, EC 2.7.1.1, 2.7.1.4). Catalysed by hexokinase: PYS63_03415; fructokinase: PYS63_04625.
D-Fructose 1-phosphate <=> Glycerone phosphate. D-Fructose 1-phosphate <=> Glycerone phosphate + D-Glyceraldehyde (R02568, EC 4.1.2.13). Catalysed by fructose-bisphosphate aldolase, class II: PYS63_01445, PYS63_02175.
alpha-D-Glucose <=> beta-D-Glucose (R01602, EC 5.1.3.3). Catalysed by aldose 1-epimerase: PYS63_04150.
beta-D-Glucose <=> beta-D-Glucose 6-phosphate. ATP + beta-D-Glucose <=> ADP + beta-D-Glucose 6-phosphate (R01600, EC 2.7.1.1). Catalysed by hexokinase: PYS63_03415.
alpha-D-Glucose 6-phosphate <=> alpha-D-Glucose. Protein N(pi)-phospho-L-histidine + D-Glucose <=> Protein histidine + alpha-D-Glucose 6-phosphate (R02738, EC 2.7.1.199). Catalysed by sugar PTS system EIIA component: PYS63_05935.
CTP <=> CMP. CTP + H2O <=> CMP + Diphosphate (R00515, EC 3.6.1.65). Catalysed by (d)CTP diphosphatase: PYS63_00085.
CDP <=> CMP. ATP + CMP <=> ADP + CDP (R00512, EC 2.7.4.25). Catalysed by CMP/dCMP kinase: cmk (PYS63_03160).
dCTP <=> dCMP. dCTP + H2O <=> dCMP + Diphosphate (R01668, EC 3.6.1.65). Catalysed by (d)CTP diphosphatase: PYS63_00085.
dUDP <=> dUMP. ATP + dUMP <=> ADP + dUDP (R02098, EC 2.7.4.9). Catalysed by dTMP kinase: tmk.
dUMP <=> dCMP. dCMP + H2O <=> dUMP + Ammonia (R01663, EC 3.5.4.12). Catalysed by dCMP deaminase: PYS63_02400.
dUTP <=> UTP. UTP + Formate <=> dUTP + CO2 + H2O (R11635, EC 1.1.98.6). Catalysed by ribonucleoside-triphosphate reductase (formate): nrdD.
CTP <=> dCTP. CTP + Formate <=> dCTP + CO2 + H2O (R11636, EC 1.1.98.6). Catalysed by ribonucleoside-triphosphate reductase (formate): nrdD.
Glutaconyl-1-CoA <=> Crotonoyl-CoA. Glutaconyl-1-CoA <=> Crotonoyl-CoA + CO2 (R03028, EC 1.3.8.6, 7.2.4.5). Catalysed by carboxybiotin decarboxylase: PYS63_02070.
alpha-D-Ribose 1-phosphate <=> D-Ribose 5-phosphate (R01057, EC 5.4.2.2). Catalysed by phosphoglucomutase: PYS63_03590, PYS63_04955.
UMP <=> Uracil. UMP + Diphosphate <=> Uracil + 5-Phospho-alpha-D-ribose 1-diphosphate (R00966, EC 2.4.2.9). Catalysed by uracil phosphoribosyltransferase: upp (PYS63_04235).
Thiamin diphosphate <=> Thiamin monophosphate. Thiamin diphosphate + H2O <=> Thiamin monophosphate + Orthophosphate (R00615, EC 3.6.1.-). Catalysed by ribosome biogenesis GTPase / thiamine phosphate phosphatase: rsgA.
Thiamin diphosphate <=> Thiamin triphosphate. Thiamin diphosphate + ADP <=> Thiamin triphosphate + AMP (R11319, EC 2.7.4.3). Catalysed by adenylate kinase: PYS63_06725.
Inositol 1-phosphate <=> myo-Inositol. Inositol 1-phosphate + H2O <=> myo-Inositol + Orthophosphate (R01185, EC 3.1.3.25). Catalysed by myo-inositol-1(or 4)-monophosphatase: PYS63_06520.
meso-2,6-Diaminoheptanedioate <=> UDP-N-acetylmuramoyl-L-alanyl-gamma-D-glutamyl-meso-2,6-diaminopimelate. ATP + UDP-N-acetylmuramoyl-L-alanyl-D-glutamate + meso-2,6-Diaminoheptanedioate <=> ADP + Orthophosphate + UDP-N-acetylmuramoyl-L-alanyl-gamma-D-glutamyl-meso-2,6-diaminopimelate (R02788, EC 6.3.2.13). Catalysed by UDP-N-acetylmuramoyl-L-alanyl-D-glutamate--2,6-diaminopimelate ligase: PYS63_00360.
UDP-N-acetylmuramoyl-L-alanyl-gamma-D-glutamyl-meso-2,6-diaminopimelate <=> UDP-N-acetylmuramoyl-L-alanyl-D-glutamyl-6-carboxy-L-lysyl-D-alanyl-D-alanine. ATP + UDP-N-acetylmuramoyl-L-alanyl-gamma-D-glutamyl-meso-2,6-diaminopimelate + D-Alanyl-D-alanine <=> ADP + Orthophosphate + UDP-N-acetylmuramoyl-L-alanyl-D-glutamyl-6-carboxy-L-lysyl-D-alanyl-D-alanine (R04617, EC 6.3.2.10). Catalysed by UDP-N-acetylmuramoyl-tripeptide--D-alanyl-D-alanine ligase: PYS63_06200.
UDP-N-acetylmuramoyl-L-alanyl-D-glutamyl-6-carboxy-L-lysyl-D-alanyl-D-alanine <=> Undecaprenyl-diphospho-N-acetylmuramoyl-L-alanyl-D-glutamyl-meso-2,6-diaminopimeloyl-D-alanyl-D-alanine. UDP-N-acetylmuramoyl-L-alanyl-D-glutamyl-6-carboxy-L-lysyl-D-alanyl-D-alanine + di-trans,poly-cis-Undecaprenyl phosphate <=> UMP + Undecaprenyl-diphospho-N-acetylmuramoyl-L-alanyl-D-glutamyl-meso-2,6-diaminopimeloyl-D-alanyl-D-alanine (R05630, EC 2.7.8.13). Catalysed by phospho-N-acetylmuramoyl-pentapeptide-transferase: mraY (PYS63_06195).
Undecaprenyl-diphospho-N-acetylmuramoyl-L-alanyl-D-glutamyl-meso-2,6-diaminopimeloyl-D-alanyl-D-alanine <=> Undecaprenyl-diphospho-N-acetylmuramoyl-(N-acetylglucosamine)-L-alanyl-D-glutamyl-meso-2,6-diaminopimeloyl-D-alanyl-D-alanine. Undecaprenyl-diphospho-N-acetylmuramoyl-L-alanyl-D-glutamyl-meso-2,6-diaminopimeloyl-D-alanyl-D-alanine + UDP-N-acetyl-alpha-D-glucosamine <=> Undecaprenyl-diphospho-N-acetylmuramoyl-(N-acetylglucosamine)-L-alanyl-D-glutamyl-meso-2,6-diaminopimeloyl-D-alanyl-D-alanine + UDP (R05032, EC 2.4.1.227). Catalysed by UDP-N-acetylglucosamine--N-acetylmuramyl-(pentapeptide) pyrophosphoryl-undecaprenol N-acetylglucosamine transferase: murG (PYS63_06185).
L-Xylulose <=> L-Xylulose 1-phosphate. ATP + L-Xylulose <=> ADP + L-Xylulose 1-phosphate (R01902, EC 2.7.1.5). Catalysed by rhamnulokinase: PYS63_04570.
Nicotinate D-ribonucleotide <=> Nicotinate. Nicotinate D-ribonucleotide + Diphosphate + ADP + Orthophosphate <=> Nicotinate + 5-Phospho-alpha-D-ribose 1-diphosphate + ATP + H2O + H+ (R01724, EC 6.3.4.21). Catalysed by nicotinate phosphoribosyltransferase: PYS63_03270.
Nicotinate D-ribonucleoside <=> Nicotinate. Nicotinate D-ribonucleoside + Orthophosphate <=> Nicotinate + alpha-D-Ribose 1-phosphate + H+ (R02295, EC 2.4.2.1). Catalysed by purine-nucleoside phosphorylase: PYS63_06500.
NAD+ <=> NADP+. ATP + NAD+ <=> ADP + NADP+ (R00104, EC 2.7.1.23). Catalysed by NAD+ kinase: PYS63_05515.
dGDP <=> dGTP. dGTP + Pyruvate <=> dGDP + Phosphoenolpyruvate (R01858, EC 2.7.1.40). Catalysed by pyruvate kinase: pyk.
dGDP <=> dGMP. ATP + dGMP <=> ADP + dGDP (R02090, EC 2.7.4.8). Catalysed by guanylate kinase: gmk.
dCDP <=> dCMP. ATP + dCMP <=> ADP + dCDP (R01665, EC 2.7.4.25). Catalysed by CMP/dCMP kinase: cmk.
L-Alanine <=> D-Alanine (R00401, EC 5.1.1.1). Catalysed by alanine racemase: alr (PYS63_06870).
L-Citrulline <=> L-Arginine. L-Arginine + H2O <=> L-Citrulline + Ammonia (R00552, EC 3.5.3.6). Catalysed by arginine deiminase: arcA (PYS63_02110).
Pyridoxamine phosphate <=> Pyridoxamine. ATP + Pyridoxamine <=> ADP + Pyridoxamine phosphate (R02493, EC 2.7.1.35). Catalysed by pyridoxine kinase: PYS63_06515.
Thymidine <=> dTMP. dTMP + H2O <=> Thymidine + Orthophosphate (R01569, EC 3.1.3.89). Catalysed by 5'-deoxynucleotidase: yfbR.
Biotin <=> Biotinyl-5'-AMP. ATP + Biotin <=> Diphosphate + Biotinyl-5'-AMP (R01074, EC 6.3.4.15). Catalysed by BirA family transcriptional regulator, biotin operon repressor / biotin---[acetyl-CoA-carboxylase] ligase: PYS63_02010.
Biotinyl-5'-AMP <=> Holo-[carboxylase]. Biotinyl-5'-AMP + Apo-[carboxylase] <=> AMP + Holo-[carboxylase] (R05145, EC 6.3.4.15). Catalysed by BirA family transcriptional regulator, biotin operon repressor / biotin---[acetyl-CoA-carboxylase] ligase: PYS63_02010.
Starch <=> Dextrin. Starch <=> Dextrin + Maltose (R02112, EC 3.2.1.133). Catalysed by cyclomaltodextrinase / maltogenic alpha-amylase / neopullulanase: PYS63_02365, PYS63_02660.
Starch <=> Cyclomaltodextrin (R11260, EC 2.4.1.19). Catalysed by cyclomaltodextrin glucanotransferase: PYS63_04430.
Cyclomaltodextrin <=> Maltodextrin. Cyclomaltodextrin + H2O <=> Maltodextrin (R03122, EC 3.2.1.54). Catalysed by cyclomaltodextrinase / maltogenic alpha-amylase / neopullulanase: PYS63_02365, PYS63_02660.
Maltodextrin <=> Maltose. Maltodextrin + H2O <=> Maltose (R11262, EC 3.2.1.133). Catalysed by cyclomaltodextrinase / maltogenic alpha-amylase / neopullulanase: PYS63_02365, PYS63_02660.
Maltose <=> D-Glucose. Amylose + n D-Glucose <=> n Maltose (R05196, EC 2.4.1.25). Catalysed by 4-alpha-glucanotransferase: malQ.
S-Adenosyl-L-homocysteine <=> S-Inosyl-L-homocysteine. S-Adenosyl-L-homocysteine + H2O <=> S-Inosyl-L-homocysteine + Ammonia (R00193, EC 3.5.4.28). Catalysed by 5-methylthioadenosine/S-adenosylhomocysteine deaminase: PYS63_06495.
Tetrahydrobiopterin <=> 7,8-Dihydrobiopterin. Tetrahydrobiopterin + NADP+ <=> 7,8-Dihydrobiopterin + NADPH + H+ (R11765, EC 1.5.1.3). Catalysed by dihydrofolate reductase: PYS63_01795.
Propanoate <=> Propanoyl-CoA. ATP + Propanoate + CoA <=> ADP + Orthophosphate + Propanoyl-CoA (R00920, EC 6.2.1.13). Catalysed by acetate---CoA ligase (ADP-forming) subunit alpha: PYS63_01690.
Propanoate <=> Propanoyl phosphate. ATP + Propanoate <=> ADP + Propanoyl phosphate (R01353, EC 2.7.2.1). Catalysed by acetate kinase: PYS63_00490.
D-Tagatose 6-phosphate <=> D-Tagatose 1,6-bisphosphate. D-Tagatose 6-phosphate + ATP <=> D-Tagatose 1,6-bisphosphate + ADP (R03236, EC 2.7.1.11). Catalysed by 6-phosphofructokinase 1: pfkA; ATP-dependent phosphofructokinase / diphosphate-dependent phosphofructokinase: PYS63_00415.
D-Tagatose 6-phosphate <=> D-Tagatose 1,6-bisphosphate. CTP + D-Tagatose 6-phosphate <=> CDP + D-Tagatose 1,6-bisphosphate (R03237, EC 2.7.1.11). Catalysed by 6-phosphofructokinase 1: pfkA.
D-Tagatose 6-phosphate <=> D-Tagatose 1,6-bisphosphate. UTP + D-Tagatose 6-phosphate <=> UDP + D-Tagatose 1,6-bisphosphate (R03238, EC 2.7.1.11). Catalysed by 6-phosphofructokinase 1: pfkA.
D-Tagatose 6-phosphate <=> D-Tagatose 1,6-bisphosphate. ITP + D-Tagatose 6-phosphate <=> IDP + D-Tagatose 1,6-bisphosphate (R03239, EC 2.7.1.11). Catalysed by 6-phosphofructokinase 1: pfkA.
myo-Inositol 4-phosphate <=> myo-Inositol. myo-Inositol 4-phosphate + H2O <=> myo-Inositol + Orthophosphate (R01186, EC 3.1.3.25). Catalysed by myo-inositol-1(or 4)-monophosphatase: PYS63_06520.
3,4-Dihydroxymandelaldehyde <=> 3,4-Dihydroxyphenylethyleneglycol. 3,4-Dihydroxyphenylethyleneglycol + NAD+ <=> 3,4-Dihydroxymandelaldehyde + NADH + H+ (R04880, EC 1.1.1.1). Catalysed by acetaldehyde dehydrogenase / alcohol dehydrogenase: adhE.
3'-Phosphoadenylyl sulfate <=> Adenylyl sulfate. 3'-Phosphoadenylyl sulfate + H2O <=> Adenylyl sulfate + Orthophosphate (R00508, EC 3.1.3.7). Catalysed by bifunctional oligoribonuclease and PAP phosphatase NrnA: PYS63_06240.
UDP-L-arabinose <=> UDP-L-arabinofuranose (R09009, EC 5.4.99.9). Catalysed by UDP-galactopyranose mutase: glf.
Lactose <=> alpha-D-Glucose + D-Galactose. Lactose + H2O <=> alpha-D-Glucose + D-Galactose (R01678, EC 3.2.1.23). Catalysed by beta-galactosidase: PYS63_01615.
Raffinose <=> Sucrose. Raffinose + H2O <=> D-Galactose + Sucrose (R01103, EC 3.2.1.22). Catalysed by alpha-galactosidase: PYS63_00460.
Melibiose <=> D-Glucose. Melibiose + H2O <=> D-Galactose + D-Glucose (R01101, EC 3.2.1.22). Catalysed by alpha-galactosidase: PYS63_00460.
D-Gal alpha 1->6D-Gal alpha 1->6D-Glucose <=> D-Galactose. D-Gal alpha 1->6D-Gal alpha 1->6D-Glucose + H2O <=> D-Galactose + Melibiose (R05549, EC 3.2.1.22). Catalysed by alpha-galactosidase: PYS63_00460.
Raffinose <=> Stachyose. Stachyose + H2O <=> Raffinose + D-Galactose (R03634, EC 3.2.1.22). Catalysed by alpha-galactosidase: PYS63_00460.
N-Acetyl-D-glucosamine 6-phosphate <=> D-Glucosamine 6-phosphate. N-Acetyl-D-glucosamine 6-phosphate + H2O <=> D-Glucosamine 6-phosphate + Acetate (R02059, EC 3.5.1.25). Catalysed by N-acetylglucosamine-6-phosphate deacetylase: nagA (PYS63_03650).
Ethylene glycol <=> Glycolaldehyde. Ethylene glycol + NAD+ <=> Glycolaldehyde + NADH + H+ (R01781, EC 1.1.1.77). Catalysed by lactaldehyde reductase: fucO (PYS63_02705).
Lactosylceramide <=> Globotriaosylceramide. H2O + Globotriaosylceramide <=> D-Galactose + Lactosylceramide (R05961, EC 3.2.1.22). Catalysed by alpha-galactosidase: PYS63_00460.
CDP-diacylglycerol <=> Phosphatidylglycerophosphate. CDP-diacylglycerol + sn-Glycerol 3-phosphate <=> CMP + Phosphatidylglycerophosphate (R01801, EC 2.7.8.5). Catalysed by CDP-diacylglycerol---glycerol-3-phosphate 3-phosphatidyltransferase: pgsA (PYS63_03445).
Phosphatidylglycerophosphate <=> Phosphatidylglycerol. Phosphatidylglycerophosphate + H2O <=> Phosphatidylglycerol + Orthophosphate (R02029, EC 3.1.3.27). Catalysed by phosphatidylglycerophosphatase: PYS63_05565.
D-Glucose 6-phosphate <=> D-Glucose. ATP + D-Glucose <=> ADP + D-Glucose 6-phosphate (R00299, EC 2.7.1.1). Catalysed by hexokinase: PYS63_03415.
D-Glucose 6-phosphate <=> D-Fructose 6-phosphate (R00771, EC 5.3.1.9). Catalysed by glucose-6-phosphate isomerase: PYS63_03300.
Lactosylceramide <=> Glucosylceramide. Lactosylceramide + H2O <=> Glucosylceramide + D-Galactose (R03355, EC 3.2.1.23). Catalysed by beta-galactosidase: PYS63_01615.
Cys-Gly <=> Glycine + L-Cysteine. Cys-Gly + H2O <=> L-Cysteine + Glycine (R00899, EC 3.4.11.1, 3.4.11.2). Catalysed by leucyl aminopeptidase: PYS63_01680; aminopeptidase N: PYS63_01590.
R-S-Cysteinylglycine <=> S-Substituted L-cysteine. R-S-Cysteinylglycine + H2O <=> S-Substituted L-cysteine + Glycine (R04951, EC 3.4.11.1, 3.4.11.2). Catalysed by leucyl aminopeptidase: PYS63_01680; aminopeptidase N: PYS63_01590.
L-Fucose <=> L-Fuculose (R03163, EC 5.3.1.25, 5.3.1.3). Catalysed by L-fucose/D-arabinose isomerase: PYS63_04565.
L-Fuculose 1-phosphate <=> Glycerone phosphate. L-Fuculose 1-phosphate <=> Glycerone phosphate + (S)-Lactaldehyde (R02262, EC 4.1.2.17). Catalysed by L-fuculose-phosphate aldolase: PYS63_04560.
Peptide <=> L-Proline. Peptide + H2O <=> L-Proline + Peptide (R00135, EC 3.4.11.5). Catalysed by proline iminopeptidase: PYS63_03835, pip (PYS63_04865).
4-Hydroxy-2-oxoglutarate <=> Glyoxylate. 4-Hydroxy-2-oxoglutarate <=> Pyruvate + Glyoxylate (R00470, EC 4.1.3.42). Catalysed by 2-dehydro-3-deoxyphosphogluconate aldolase / (4S)-4-hydroxy-2-oxoglutarate aldolase: eda.
L-Asparagine <=> L-Aspartate. L-Asparagine + H2O <=> L-Aspartate + Ammonia (R00485, EC 3.5.1.1). Catalysed by L-asparaginase: PYS63_02145.
L-Asparagine <=> L-Aspartate. ATP + L-Aspartate + L-Glutamine + H2O <=> AMP + Diphosphate + L-Asparagine + L-Glutamate (R00578, EC 6.3.5.4). Catalysed by asparagine synthase (glutamine-hydrolysing): asnB (PYS63_05995).
ITP <=> IMP. ITP + H2O <=> IMP + Diphosphate (R00720, EC 3.6.1.66). Catalysed by XTP/dITP diphosphohydrolase: rdgB.
Ethanol <=> Acetaldehyde. Ethanol + NAD+ <=> Acetaldehyde + NADH + H+ (R00754, EC 1.1.1.1). Catalysed by acetaldehyde dehydrogenase / alcohol dehydrogenase: adhE.
ADP-ribose <=> D-Ribose 5-phosphate. ADP-ribose + H2O <=> AMP + D-Ribose 5-phosphate (R01054, EC 3.6.1.13, 3.6.1.-). Catalysed by ADP-ribose diphosphatase: PYS63_04330.
Butanal <=> Butanoyl-CoA. Butanal + CoA + NAD+ <=> Butanoyl-CoA + NADH + H+ (R01172, EC 1.2.1.10). Catalysed by acetaldehyde dehydrogenase / alcohol dehydrogenase: adhE.
Deoxycytidine <=> dCMP. dCMP + H2O <=> Deoxycytidine + Orthophosphate (R01664, EC 3.1.3.89). Catalysed by 5'-deoxynucleotidase: yfbR.
(R)-S-Lactoylglutathione <=> (R)-Lactate. (R)-S-Lactoylglutathione + H2O <=> Glutathione + (R)-Lactate (R01736, EC 3.1.2.6). Catalysed by hydroxyacylglutathione hydrolase: PYS63_04100.
D-Glucosamine <=> D-Glucosamine 6-phosphate. ATP + D-Glucosamine <=> ADP + D-Glucosamine 6-phosphate (R01961, EC 2.7.1.1). Catalysed by hexokinase: PYS63_03415.
Propane-1,2-diol <=> (S)-Lactaldehyde. Propane-1,2-diol + NAD+ <=> (S)-Lactaldehyde + NADH + H+ (R02257, EC 1.1.1.77). Catalysed by lactaldehyde reductase: fucO.
Nicotinamide-beta-riboside <=> Nicotinamide. Nicotinamide-beta-riboside + Orthophosphate <=> Nicotinamide + alpha-D-Ribose 1-phosphate (R02294, EC 2.4.2.1). Catalysed by purine-nucleoside phosphorylase: PYS63_06500.
Nicotinamide D-ribonucleotide <=> NAD+. ATP + Nicotinamide D-ribonucleotide <=> Diphosphate + NAD+ (R00137, EC 2.7.7.18). Catalysed by nicotinate-nucleotide adenylyltransferase: PYS63_02850.
Nicotinamide D-ribonucleotide <=> Nicotinate D-ribonucleotide. Nicotinamide D-ribonucleotide + H2O <=> Nicotinate D-ribonucleotide + Ammonia (R02322, EC 3.5.1.42). Catalysed by nicotinamide-nucleotide amidase: PYS63_02725.
L-Rhamnulose <=> L-Rhamnulose 1-phosphate. ATP + L-Rhamnulose <=> ADP + L-Rhamnulose 1-phosphate (R03014, EC 2.7.1.5). Catalysed by rhamnulokinase: PYS63_04570.
Deoxyuridine <=> dUMP. dUMP + H2O <=> Deoxyuridine + Orthophosphate (R02102, EC 3.1.3.89). Catalysed by 5'-deoxynucleotidase: yfbR.
Deoxyuridine <=> Uracil. Deoxyuridine + Orthophosphate <=> Uracil + 2-Deoxy-D-ribose 1-phosphate (R02484, EC 2.4.2.1). Catalysed by purine-nucleoside phosphorylase: PYS63_06500.
beta-D-Fructose 6-phosphate <=> alpha-D-Glucose 6-phosphate. alpha-D-Glucose 6-phosphate <=> beta-D-Fructose 6-phosphate (R02740, EC 5.3.1.9). Catalysed by glucose-6-phosphate isomerase: PYS63_03300.
2-Deoxy-D-ribose 5-phosphate <=> D-Glyceraldehyde 3-phosphate. 2-Deoxy-D-ribose 5-phosphate <=> D-Glyceraldehyde 3-phosphate + Acetaldehyde (R01066, EC 4.1.2.4). Catalysed by deoxyribose-phosphate aldolase: deoC (PYS63_04415).
3-Oxoacyl-[acyl-carrier protein] <=> (3R)-3-Hydroxyacyl-[acyl-carrier protein]. (3R)-3-Hydroxyacyl-[acyl-carrier protein] + NADP+ <=> 3-Oxoacyl-[acyl-carrier protein] + NADPH + H+ (R02767, EC 1.1.1.100). Catalysed by 3-oxoacyl-[acyl-carrier protein] reductase: PYS63_03745.
UDP-N-acetylmuramoyl-L-alanine <=> UDP-N-acetylmuramoyl-L-alanyl-D-glutamate. ATP + UDP-N-acetylmuramoyl-L-alanine + D-Glutamate <=> ADP + Orthophosphate + UDP-N-acetylmuramoyl-L-alanyl-D-glutamate (R02783, EC 6.3.2.9). Catalysed by UDP-N-acetylmuramoylalanine--D-glutamate ligase: murD (PYS63_02585).
UDP-N-acetylmuramoyl-L-alanyl-gamma-D-glutamyl-L-lysine <=> UDPMurNAc(oyl-L-Ala-D-gamma-Glu-L-Lys-D-Ala-D-Ala). ATP + UDP-N-acetylmuramoyl-L-alanyl-gamma-D-glutamyl-L-lysine + D-Alanyl-D-alanine <=> ADP + Orthophosphate + UDPMurNAc(oyl-L-Ala-D-gamma-Glu-L-Lys-D-Ala-D-Ala) (R04573, EC 6.3.2.10). Catalysed by UDP-N-acetylmuramoyl-tripeptide--D-alanyl-D-alanine ligase: PYS63_06200.
UDPMurNAc(oyl-L-Ala-D-gamma-Glu-L-Lys-D-Ala-D-Ala) <=> MurAc(oyl-L-Ala-D-gamma-Glu-L-Lys-D-Ala-D-Ala)-diphospho-undecaprenol. UDPMurNAc(oyl-L-Ala-D-gamma-Glu-L-Lys-D-Ala-D-Ala) + di-trans,poly-cis-Undecaprenyl phosphate <=> UMP + MurAc(oyl-L-Ala-D-gamma-Glu-L-Lys-D-Ala-D-Ala)-diphospho-undecaprenol (R05629, EC 2.7.8.13). Catalysed by phospho-N-acetylmuramoyl-pentapeptide-transferase: mraY.
MurAc(oyl-L-Ala-D-gamma-Glu-L-Lys-D-Ala-D-Ala)-diphospho-undecaprenol <=> Undecaprenyl-diphospho-N-acetylmuramoyl-(N-acetylglucosamine)-L-alanyl-gamma-D-glutamyl-L-lysyl-D-alanyl-D-alanine. MurAc(oyl-L-Ala-D-gamma-Glu-L-Lys-D-Ala-D-Ala)-diphospho-undecaprenol + UDP-N-acetyl-alpha-D-glucosamine <=> Undecaprenyl-diphospho-N-acetylmuramoyl-(N-acetylglucosamine)-L-alanyl-gamma-D-glutamyl-L-lysyl-D-alanyl-D-alanine + UDP (R05662, EC 2.4.1.227). Catalysed by UDP-N-acetylglucosamine--N-acetylmuramyl-(pentapeptide) pyrophosphoryl-undecaprenol N-acetylglucosamine transferase: murG.
Undecaprenyl-diphospho-N-acetylmuramoyl-(N-acetylglucosamine)-L-alanyl-gamma-D-glutamyl-L-lysyl-D-alanyl-D-alanine <=> Undecaprenyl-diphospho-N-acetylmuramoyl-(N-acetylglucosamine)-L-alanyl-D-isoglutaminyl-L-lysyl-D-alanyl-D-alanine. ATP + Undecaprenyl-diphospho-N-acetylmuramoyl-(N-acetylglucosamine)-L-alanyl-gamma-D-glutamyl-L-lysyl-D-alanyl-D-alanine + Ammonia <=> ADP + Orthophosphate + Undecaprenyl-diphospho-N-acetylmuramoyl-(N-acetylglucosamine)-L-alanyl-D-isoglutaminyl-L-lysyl-D-alanyl-D-alanine (R05030, EC 6.3.5.13). Catalysed by lipid II isoglutaminyl synthase (glutamine-hydrolysing): PYS63_06555; lipid II isoglutaminyl synthase (glutamine-hydrolysing): PYS63_06560.
XTP <=> Xanthosine 5'-phosphate. XTP + H2O <=> Xanthosine 5'-phosphate + Diphosphate (R02720, EC 3.6.1.66). Catalysed by XTP/dITP diphosphohydrolase: rdgB.
Pantetheine <=> Pantetheine 4'-phosphate. ATP + Pantetheine <=> ADP + Pantetheine 4'-phosphate (R02971, EC 2.7.1.33). Catalysed by type III pantothenate kinase: PYS63_04930.
UDP-N-acetylmuramoyl-L-alanine <=> UDP-N-acetylmuramate. ATP + UDP-N-acetylmuramate + L-Alanine <=> ADP + Orthophosphate + UDP-N-acetylmuramoyl-L-alanine (R03193, EC 6.3.2.8). Catalysed by UDP-N-acetylmuramate--alanine ligase: murC (PYS63_03085).
Carbamate <=> Carbamoyl phosphate. ATP + Carbamate <=> ADP + Carbamoyl phosphate (R01395, EC 2.7.2.2). Catalysed by carbamate kinase: arcC.
D-Allose 6-phosphate <=> D-Allulose 6-phosphate (R09030, EC 5.3.1.6). Catalysed by ribose 5-phosphate isomerase B: rpiB.
L-Selenocysteine <=> L-Alanine + Hydrogen selenide. L-Selenocysteine + Reduced acceptor <=> Hydrogen selenide + L-Alanine + Acceptor (R03599, EC 4.4.1.16). Catalysed by cysteine desulfurase / selenocysteine lyase: PYS63_05370.
Glutaminyl-tRNA <=> L-Glutamine. ATP + L-Glutamine + tRNA(Gln) <=> AMP + Diphosphate + Glutaminyl-tRNA (R03652, EC 6.1.1.18). Catalysed by glutaminyl-tRNA synthetase: PYS63_00555.
alpha-D-Galactosyl-(1->4)-beta-D-galactosyl-(1->4)-beta-D-glucosyl-(1<->1)-ceramide <=> Lactosylceramide. alpha-D-Galactosyl-(1->4)-beta-D-galactosyl-(1->4)-beta-D-glucosyl-(1<->1)-ceramide + H2O <=> D-Galactose + Lactosylceramide (R03618, EC 3.2.1.22). Catalysed by alpha-galactosidase: PYS63_00460.
L-Selenocystathionine <=> Selenohomocysteine. L-Selenocystathionine + H2O <=> Selenohomocysteine + Ammonia + Pyruvate (R04941, EC 4.4.1.13). Catalysed by cysteine-S-conjugate beta-lyase: PYS63_00495, PYS63_01515.
L-Selenomethionine <=> Selenomethionyl-tRNA(Met). ATP + L-Selenomethionine + tRNA(Met) <=> AMP + Diphosphate + Selenomethionyl-tRNA(Met) (R04773, EC 6.1.1.10). Catalysed by methionyl-tRNA synthetase: metG (PYS63_03280).
D-Urobilinogen <=> Bilirubin beta-diglucuronide. Bilirubin beta-diglucuronide + 2 H2O + 3 Reduced acceptor <=> D-Urobilinogen + 2 D-Glucuronate + 3 Acceptor (R04979, EC 3.2.1.31). Catalysed by beta-glucuronidase: PYS63_06435.
trans-3-Chloroallyl aldehyde <=> trans-3-Chloro-2-propene-1-ol. trans-3-Chloro-2-propene-1-ol + NAD+ <=> trans-3-Chloroallyl aldehyde + NADH + H+ (R05233, EC 1.1.1.1). Catalysed by acetaldehyde dehydrogenase / alcohol dehydrogenase: adhE.
cis-3-Chloroallyl aldehyde <=> cis-3-Chloro-2-propene-1-ol. cis-3-Chloro-2-propene-1-ol + NAD+ <=> cis-3-Chloroallyl aldehyde + NADH + H+ (R05234, EC 1.1.1.1). Catalysed by acetaldehyde dehydrogenase / alcohol dehydrogenase: adhE.
Propan-2-ol <=> Acetone. Acetone + NADPH + H+ <=> Propan-2-ol + NADP+ (R01550, EC 1.1.1.80). Catalysed by isopropanol dehydrogenase (NADP+): PYS63_04105.
UDP-N-acetyl-alpha-D-muramoyl-L-alanyl-L-glutamate <=> UDP-N-acetylmuramoyl-L-alanyl-D-glutamate. ATP + UDP-N-acetyl-alpha-D-muramoyl-L-alanyl-L-glutamate + H2O <=> AMP + Diphosphate + UDP-N-acetylmuramoyl-L-alanyl-D-glutamate (R12271, EC 5.1.1.23). Catalysed by UDP-N-acetyl-alpha-D-muramoyl-L-alanyl-L-glutamate epimerase: PYS63_02580.

[Other genes on the map]
PYS63_04230: F0F1 ATP synthase subunit A [K02108]
PYS63_04220: ATP synthase F0 subunit B [K02109]
atpE (PYS63_04225): ATP synthase F0 subunit C [K02110]
atpA (PYS63_04210): F0F1 ATP synthase subunit alpha [K02111; EC 7.1.2.2, 7.2.2.1]
atpD (PYS63_04200): F0F1 ATP synthase subunit beta [K02112; EC 7.1.2.2, 7.2.2.1]
atpC (PYS63_04195): ATP synthase F1 subunit epsilon [K02114]
atpG (PYS63_04205): ATP synthase F1 subunit gamma [K02115]
PYS63_00880: V-type ATP synthase subunit A [K02117; EC 7.1.2.2, 7.2.2.1]
PYS63_00885: V-type ATP synthase subunit B [K02118]
PYS63_00870: V-type ATPase subunit [K02119]
PYS63_00890: V-type ATP synthase subunit D [K02120]
PYS63_00875: V-type ATP synthase subunit F [K02122]
PYS63_00855: V-type ATP synthase subunit I [K02123]
PYS63_00860: V-type ATP synthase subunit K [K02124]
PYS63_04540: RbsD/FucU domain-containing protein [K02431; EC 5.1.3.29]
PYS63_03615: hypothetical protein [K02564; EC 3.5.99.6]
nagB (PYS63_04925): glucosamine-6-phosphate deaminase [K02564; EC 3.5.99.6]
PYS63_02395: transglycosylase domain-containing protein [K05366; EC 2.4.99.28, 3.4.16.4]
PYS63_05575: hypothetical protein [K07258; EC 3.4.16.4]

[Modules complete in this genome]
beta-Oxidation, acyl-CoA synthesis (M00086)
Glycolysis, core module involving three-carbon compounds (M00002)
PRPP biosynthesis, ribose-5P => PRPP (M00005)
Glycolysis (Embden-Meyerhof pathway), glucose => pyruvate (M00001)
Coenzyme A biosynthesis, pantothenate => CoA (M00120)
Galactose degradation, Leloir pathway, galactose => alpha-D-glucose-1P (M00632)
UDP-Gal biosynthesis, Gal => UDP-Gal (M00554)
Phosphate acetyltransferase-acetate kinase pathway, acetyl-CoA => acetate (M00579)
Pyruvate oxidation, pyruvate => acetyl-CoA (M00307)
Glycogen degradation, glycogen => glucose-6P (M00855)
Glycogen biosynthesis, glucose-1P => glycogen/starch (M00854)
UDP-Galf biosynthesis, UDP-Glc => UDP-Galf (M01004)

[Related pathways]
Glycolysis / Gluconeogenesis; Citrate cycle (TCA cycle); Pentose phosphate pathway; Pentose and glucuronate interconversions; Fructose and mannose metabolism; Galactose metabolism; Fatty acid biosynthesis; Fatty acid degradation; Oxidative phosphorylation; Arginine biosynthesis; Purine metabolism; Pyrimidine metabolism; Alanine, aspartate and glutamate metabolism; Glycine, serine and threonine metabolism; Cysteine and methionine metabolism; Lysine biosynthesis; Taurine and hypotaurine metabolism; Selenocompound metabolism; D-Amino acid metabolism; Glutathione metabolism; Starch and sucrose metabolism; Other glycan degradation; Amino sugar and nucleotide sugar metabolism; Streptomycin biosynthesis; O-Antigen nucleotide sugar biosynthesis; Peptidoglycan biosynthesis; Teichoic acid biosynthesis; Glycerolipid metabolism; Inositol phosphate metabolism; Glycerophospholipid metabolism; Sphingolipid metabolism; Pyruvate metabolism; Chloroalkane and chloroalkene degradation; Naphthalene degradation; Glyoxylate and dicarboxylate metabolism; Propanoate metabolism; Butanoate metabolism; One carbon pool by folate; Methane metabolism; Carbon fixation by Calvin cycle; Other carbon fixation pathways; Thiamine metabolism; Vitamin B6 metabolism; Nicotinate and nicotinamide metabolism; Pantothenate and CoA biosynthesis; Biotin metabolism; Folate biosynthesis; Porphyrin metabolism; Terpenoid backbone biosynthesis; Nitrogen metabolism
